821.4651 (emmamglass/PATHGENN): fatty acid beta-oxidation II (peroxisome)
Organism: Phocaeicola vulgatus
3 reactions and 2 genes.
The model file names no subsystems; reactions are grouped by the subsystem or pathway that their identifiers have in BiGG, VMH, KEGG or MetaCyc, so a group may be only a fragment of its pathway.
Identifiers like laj:A0128_11770 are KEGG genes, often of other species, which seem to stand in for this genome's matching genes.

reaction | equation | compartment | EC | gene rule | PMID
rxn35692_c: Acyl-Coa Oxidase | Myristoyl-CoA + O2 => (2E)-Tetradecenoyl-CoA + H2O2 | cytosol | 1.3.3.6 | laj:A0128_11770 | -
rxn35691_c: Acyl-Coa Oxidase | O2 + Palmitoyl-CoA => (2E)-Hexadecenoyl-CoA + H2O2 | cytosol | 1.3.3.6 | laj:A0128_11770 | -
rxn35693_c: Acyl-Coa Oxidase | Hexanoyl-CoA + O2 => (2E)-Hexenoyl-CoA + H2O2 | cytosol | 1.3.3.6 | laj:A0128_11770 or fnu:FN1424 | -